Pentose phosphate pathway in Listeria monocytogenes SLCC 2378
Subsystem of AGORA 1.03 Listeria monocytogenes SLCC 2378, a genome-scale metabolic model of Listeria monocytogenes SLCC 2378. It holds 16 reactions and 30 genes.

reaction | equation | compartment | EC | gene rule | PMID
beta-D-Glucose-6-phosphateNADP+ 1-oxoreductase | beta-D-glucose 6-phosphate + Nicotinamide adenine dinucleotide phosphate ⇌ 6-phospho-D-glucono-1,5-lactone + proton + Nicotinamide adenine dinucleotide phosphate - reduced | cytosol | 1.1.1.363, 1.1.1.49 | 879088.6.peg.1997 | -
Glucose 6-Phosphate Dehydrogenase | D-Glucose 6-phosphate + Nicotinamide adenine dinucleotide phosphate ⇌ 6-phospho-D-glucono-1,5-lactone + proton + Nicotinamide adenine dinucleotide phosphate - reduced | cytosol | 1.1.1.363, 1.1.1.49 | 879088.6.peg.1997 | -
6-Phosphogluconolactonase | 6-phospho-D-glucono-1,5-lactone + Water → 6-Phospho-D-gluconate + proton | cytosol | 3.1.1.31 | 879088.6.peg.588 | -
Phosphogluconate Dehydrogenase | 6-Phospho-D-gluconate + Nicotinamide adenine dinucleotide phosphate → carbon dioxide + Nicotinamide adenine dinucleotide phosphate - reduced + D-ribulose 5-phosphate(2-) | cytosol | 1.1.1.351, 1.1.1.44 | 879088.6.peg.1398 | -
Ribulose 5-Phosphate 3-Epimerase | D-ribulose 5-phosphate(2-) ⇌ D-xylulose 5-phosphate(2-) | cytosol | 5.1.3.1 | 879088.6.peg.1843 or 879088.6.peg.2676 or 879088.6.peg.536 or 879088.6.peg.530 or 879088.6.peg.2674 | -
Transketolase | alpha-D-Ribose 5-phosphate + D-xylulose 5-phosphate(2-) ⇌ Glyceraldehyde 3-phosphate + Sedoheptulose 7-phosphate | cytosol | 2.2.1.1 | (879088.6.peg.1058 and 879088.6.peg.1059) or 879088.6.peg.1326 or 879088.6.peg.2675 or 879088.6.peg.363 | -
2-Deoxy-D-ribose-5-phosphate acetaldehyde-lyase | 2-deoxy-D-ribose 5-phosphate(2-) ⇌ acetaldehyde + Glyceraldehyde 3-phosphate | cytosol | - | 879088.6.peg.2014 | -
Transaldolase | Glyceraldehyde 3-phosphate + Sedoheptulose 7-phosphate ⇌ D-Erythrose 4-phosphate + D-Fructose 6-phosphate | cytosol | 2.2.1.2 | 879088.6.peg.2765 or 879088.6.peg.364 or 879088.6.peg.531 or 879088.6.peg.674 | -
Sedoheptulose 1,7-bisphosphate D-glyceraldehyde-3-phosphate-lyase | Sedoheptulose 1,7-bisphosphate ⇌ Dihydroxyacetone phosphate + D-Erythrose 4-phosphate | cytosol | 4.1.2, 4.1.2.13 | 879088.6.peg.2164 or 879088.6.peg.2564 | -
Transketolase | D-Erythrose 4-phosphate + D-xylulose 5-phosphate(2-) ⇌ D-Fructose 6-phosphate + Glyceraldehyde 3-phosphate | cytosol | 2.2.1.1 | (879088.6.peg.1058 and 879088.6.peg.1059) or 879088.6.peg.1326 or 879088.6.peg.2675 or 879088.6.peg.363 | -
ATPSedoheptulose 7-phosphate 1-phosphotransferase | ATP + Sedoheptulose 7-phosphate → ADP + proton + Sedoheptulose 1,7-bisphosphate | cytosol | 2.7.1, 2.7.1.11 | 879088.6.peg.1593 | -
Ribose-5-Phosphate Isomerase | alpha-D-Ribose 5-phosphate ⇌ D-ribulose 5-phosphate(2-) | cytosol | 5.3.1.6 | 879088.6.peg.1000 or 879088.6.peg.2677 or 879088.6.peg.2689 or 879088.6.peg.366 or 879088.6.peg.529 | -
gluconokinase | ATP + D-gluconate → 6-Phospho-D-gluconate + ADP + proton | cytosol | 2.7.1.12 | 879088.6.peg.2726 | -
Phosphopentomutase | alpha-D-Ribose 1-phosphate ⇌ alpha-D-Ribose 5-phosphate | cytosol | 5.4.2, 5.4.2.2, 5.4.2.7 | 879088.6.peg.1980 | -
Phosphoribosylpyrophosphate Synthetase | ATP + alpha-D-Ribose 5-phosphate ⇌ AMP + proton + 5-Phospho-alpha-D-ribose 1-diphosphate | cytosol | 2.7.6.1 | 879088.6.peg.214 or 879088.6.peg.540 | -
2-Deoxy-D-Ribose 1-Phosphate 1, 5-Phosphomutase Ec:5.4.2.7 | 2-Deoxy-D-ribose 1-phosphate ⇌ 2-deoxy-D-ribose 5-phosphate(2-) | cytosol | - | 879088.6.peg.1980 | -